Organism: Saccharomyces cerevisiae S288C
Source: YMDB

## Proteins
Probable 1-acyl-sn-glycerol-3-phosphate acyltransferase (SLC1, YDL052C, P33333); Glycerol-3-phosphate O-acyltransferase 1 (GPT1, YBL011W, P32784); Glycerol-3-phosphate O-acyltransferase 2 (GPT2, YKR067W, P36148); Lysophospholipid acyltransferase (ALE1, YOR175C, Q08548); CDP-diacylglycerol--glycerol-3-phosphate 3-phosphatidyltransferase (PGS1, YCL004W, P25578); Phosphatidate cytidylyltransferase (CDS1, YBR029C, P38221); Cardiolipin synthase (CRD1, YDL142C, Q07560); Lipase 5 (TGL5, YOR081C, Q12043); Lipase 4 (TGL4, YKR089C, P36165); Phosphatidylglycerophosphatase GEP4, mitochondrial (GEP4, YHR100C, P38812); Taz1p (N1NWI7); Cld1p (N1P9W4); Mitochondrial distribution and morphology protein 35 (MDM35, YKL053C-A, O60200); Mitochondrial distribution and morphology protein 10 (MDM10, YAL010C, P18409); Maintenance of mitochondrial morphology protein 1 (MMM1, YLL006W, P41800); Mitochondrial distribution and morphology protein 34 (MDM34, YGL219C, P53083); Phosphatidate cytidylyltransferase, mitochondrial (TAM41, YGR046W, P53230); Protein UPS1, mitochondrial (UPS1, YLR193C, Q05776); Lysophosphatidic acid:oleoyl-CoA acyltransferase 1 (LOA1, YPR139C, Q06508); Mitochondrial distribution and morphology protein 12 (MDM12, YOL009C, Q92328)

## Metabolites
Coenzyme A; Glycerol 3-phosphate; Pyrophosphate; LPA(16:0/0:0); Cytidine triphosphate; Palmityl-CoA; Dihydroxyacetone phosphate; Cytidine monophosphate; NADPH; NADP; hexadec-2-enoyl-CoA; palmitoyl-CoA; hydron; water; phosphate; PA(16:0/16:1(9Z)); CL(16:0/16:1(11Z)/16:1(9Z)/16:1(11Z)); 1-MLCL(0:0/16:0/16:0/16:0); 2-MLCL(16:0/16:0/16:0/0:0); CDP-DG(16:0/16:1(11Z)); CDP-DG(16:1(9Z)/16:1(11Z)); PA(16:0/16:1(11Z)); PGP(16:0/16:1(11Z)); PG(16:0/16:1(11Z)); Glycerone phosphate

## Reactions of these enzymes among the pathway's metabolites
1. PA(16:0/16:1(11Z)) + Hydrogen Ion + Cytidine triphosphate => Pyrophosphate + CDP-DG(16:0/16:1(11Z)); enzyme: Phosphatidate cytidylyltransferase (CDS1), Phosphatidate cytidylyltransferase, mitochondrial (TAM41)
2. CDP-DG(16:0/16:1(11Z)) + Glycerol 3-phosphate => PGP(16:0/16:1(11Z)) + Hydrogen Ion + Cytidine monophosphate; enzyme: CDP-diacylglycerol--glycerol-3-phosphate 3-phosphatidyltransferase (PGS1)
3. PGP(16:0/16:1(11Z)) + Water => Phosphate + PG(16:0/16:1(11Z)); enzyme: Phosphatidylglycerophosphatase GEP4, mitochondrial (GEP4)
4. PG(16:0/16:1(11Z)) + CDP-DG(16:1(9Z)/16:1(11Z)) => Cytidine monophosphate + Hydrogen Ion + CL(16:0/16:1(11Z)/16:1(9Z)/16:1(11Z)); enzyme: Cardiolipin synthase (CRD1)
5. CL(16:0/16:1(11Z)/16:1(9Z)/16:1(11Z)) => 1-MLCL(0:0/16:0/16:0/16:0); enzyme: Cld1p (N1P9W4)
6. 2-MLCL(16:0/16:0/16:0/0:0) => CL(16:0/16:1(11Z)/16:1(9Z)/16:1(11Z)); enzyme: Taz1p (N1NWI7)

Pathway: Cardiolipin Biosynthesis CL(16:0/16:1(11Z)/16:1(9Z)/16:1(11Z)) (PW012476)